Path2Models BMID000000142598: Zeatin biosynthesis
Organism: Streptococcus pneumoniae SPN034156
1 reaction and 1 gene.
The model assigns no subsystems; reactions are grouped by the KEGG pathway of their KEGG reaction, so a group may be only a fragment of its pathway. Arrows are two-way because the pipeline did not curate directions.

- Dimethylallyl diphosphate + polynucleotide <=> diphosphate(3-) + tRNA containing 6-isopentenyladenosine in the intracellular. delta2-isopentenyl-diphosphate:tRNA isopentenyltransferase (EC 2.5.1.75, 2.5.1.8), encoded by SPN034156_16650.